RA1 (SystemsBioinformatics/pub-data): Galactose metabolism
Organism: Pseudomonas putida KT2440
3 reactions and 6 genes.

- UDP-glucose <=> UDP-alpha-D-galactose in the system. UDP-glucose 4-epimerase; (EC 5.1.3.2), encoded by PP_3129 or PP_0501 or PP_1785 or PP_1805.
- ATP + D-Tagatose 6-phosphate <=> ADP + D-Tagatose 1,6-bisphosphate in the system. ATP:D-tagatose-6-phosphate 1-phosphotransferase (EC 2.7.1.11, 2.7.1.56, 2.7.1.144), encoded by PP_0794.
- D-Tagatose 1,6-bisphosphate <=> Glycerone phosphate + D-Glyceraldehyde 3-phosphate in the system. D-tagatose 1,6-bisphosphate D-glyceraldehyde-3-phosphate-lyase (glycerone-phosphate-forming) (EC 4.1.2.40), encoded by PP_4960.

Genes: PP_3129, PP_0501, PP_1785, PP_1805, PP_4960, PP_0794